964.22 (emmamglass/ProbioticsAndWomensHealth): Valine, leucine and isoleucine biosynthesis
Organism: Herbaspirillum seropedicae
17 reactions and 12 genes.
The model file names no subsystems; reactions are grouped by the subsystem or pathway that their identifiers have in BiGG, VMH, KEGG or MetaCyc, so a group may be only a fragment of its pathway.
Gene identifiers with a prefix, such as hse:Hsero_1735, appear to be sequence matches in KEGG and can belong to other species.

- 2 Pyruvate + H+ → CO2 + (2S)-2-hydroxy-2-methyl-3-oxobutanoate in the cytosol. (S)-2-acetolactate pyruvate-lyase (carboxylating) (EC 2.2.1.6, 4.1.3.18), encoded by hse:Hsero_1735 or hse:Hsero_1736 or rub:GBA63_11955 or hse:Hsero_3951.
- NADPH + H+ + (2S)-2-hydroxy-2-methyl-3-oxobutanoate ⇌ NADP + (2R)-2,3-dihydroxy-3-methylbutanoate in the cytosol. (R)-2,3-Dihydroxy-3-methylbutanoate:NADP+ oxidoreductase (isomerizing) (EC 1.1.1.86), encoded by hse:Hsero_3806.
- (2R)-2,3-dihydroxy-3-methylbutanoate → H2O + 3-Methyl-2-oxobutanoate in the cytosol. (R)-2,3-Dihydroxy-3-methylbutanoate hydro-lyase (EC 4.2.1.9), encoded by hsz:ACP92_02650.
- 3-Methyl-2-oxobutanoate + H2O + Acetyl-CoA → 2-Isopropylmalate + CoA + H+ in the cytosol. 2-Isopropylmalate Synthase (EC 2.3.3.13, 4.1.3.12), encoded by hse:Hsero_3432 or hse:Hsero_0939.
- 2-Isopropylmalate ⇌ 2-Isopropylmaleate + H2O in the cytosol. Isopropylmalate Isomerase (EC 4.2.1.33), encoded by hse:Hsero_3299 or hse:Hsero_3298.
- 3-Isopropylmalate ⇌ H2O + 2-Isopropylmaleate in the cytosol. Isopropylmalate Isomerase (EC 4.2.1.33), encoded by hse:Hsero_3299 or hse:Hsero_3298.
- Pyruvate + L-Valine ⇌ L-Alanine + 3-Methyl-2-oxobutanoate in the cytosol. Valine--Pyruvate Aminotransferase (EC 2.6.1.66), encoded by hfr:G5S34_11435.
- (2S)-2-hydroxy-2-methyl-3-oxobutanoate ⇌ 2-Oxo-3-hydroxyisovalerate in the cytosol. (S)-2-Acetolactate methylmutase (EC 1.1.1.86, 5.4.99.3), encoded by hse:Hsero_3806.
- NADP + 2,3-Dihydroxy-isovalerate ⇌ NADPH + H+ + 2-Oxo-3-hydroxyisovalerate in the cytosol. (R)-2,3-Dihydroxy-3-methylbutanoate:NADP+ oxidoreductase (EC 1.1.1.86), encoded by hse:Hsero_3806.
- 2,3-Dihydroxy-3-methylvalerate → H2O + 3MOP in the cytosol. Dihydroxy-Acid Dehydratase (EC 4.2.1.9), encoded by hsz:ACP92_02650.
- D-Citramalate ⇌ H2O + Citraconate in the cytosol. (R)-2-Methylmalate Hydro-Lyase (EC 4.2.1.35), encoded by hse:Hsero_3299 or hse:Hsero_3298.
- Citraconate + H2O ⇌ D-erythro-3-Methylmalate in the cytosol. 2-methylmaleate hydratase, encoded by hse:Hsero_3299 or hse:Hsero_3298.
- NAD + D-erythro-3-Methylmalate → NADH + CO2 + 2-Oxobutyrate in the cytosol. (2R,3S)-3-methylmalate:NAD+ oxidoreductase (EC 1.1.1.85), encoded by hse:Hsero_3297.
- Pyruvate + H+ + 2-Oxobutyrate ⇌ CO2 + 2-Aceto-2-hydroxybutanoate in the cytosol. Acetolactate Synthase (EC 2.2.1.6), encoded by hse:Hsero_1735 or hse:Hsero_1736 or rub:GBA63_11955 or hse:Hsero_3951.
- 2-Aceto-2-hydroxybutanoate ⇌ (R)-3-Hydroxy-3-methyl-2-oxopentanoate in the cytosol. (S)-2-Aceto-2-hydroxybutanoate:NADP+ oxidoreductase (isomerizing) (EC 1.1.1.86, 5.4.99.3), encoded by hse:Hsero_3806.
- NADP + 2,3-Dihydroxy-3-methylvalerate ⇌ NADPH + H+ + (R)-3-Hydroxy-3-methyl-2-oxopentanoate in the cytosol. (R)-2,3-Dihydroxy-3-methylpentanoate:NADP+ oxidoreductase (EC 1.1.1.86), encoded by hse:Hsero_3806.
- NAD + 3-Isopropylmalate ⇌ 2-isopropyl-3-oxosuccinate + NADH + H+ in the cytosol. (2R,3S)-3-isopropylmalate:NAD+ oxidoreductase (EC 1.1.1.85), encoded by hse:Hsero_3297.

Genes: hse:Hsero_1735, hse:Hsero_1736, rub:GBA63_11955, hse:Hsero_3951, hse:Hsero_3432, hse:Hsero_0939, hsz:ACP92_02650, hse:Hsero_3299, hse:Hsero_3298, hse:Hsero_3806, hfr:G5S34_11435, hse:Hsero_3297